Pseudomonas_aeruginosa_W70332_SEED_model (liaochen1988/Source_code_for_Pseudomonas_Metabolomics_Paper): Valine, leucine and isoleucine biosynthesis
Organism: Pseudomonas aeruginosa
8 reactions and 7 genes.
The model file names no subsystems; reactions are grouped by the subsystem or pathway that their identifiers have in BiGG, VMH, KEGG or MetaCyc, so a group may be only a fragment of its pathway.

1. L-Valine:pyruvate aminotransferase, EC 2.6.1.66
   Pyruvate + L-Valine <-> L-Alanine + 3-Methyl-2-oxobutanoate  (cytosol_0)
   Genes: fig|287.6630.peg.5454

2. acetyl CoA 3 methyl 2 oxobutanoate C acetyltransferase thioester hydrolysing carboxymethyl forming, EC 2.3.3.13, 4.1.3.12
   H2O + Acetyl-CoA + 3-Methyl-2-oxobutanoate -> CoA + H+ + 2-Isopropylmalate  (cytosol_0)
   Genes: fig|287.6630.peg.1216

3. 2-Isopropylmalate hydro-lyase, EC 4.2.1.33
   2-Isopropylmalate <-> H2O + 2-Isopropylmaleate  (cytosol_0)
   Genes: fig|287.6630.peg.1893 or (fig|287.6630.peg.1892 or fig|287.6630.peg.2422) or ((fig|287.6630.peg.1892 or fig|287.6630.peg.2422) and fig|287.6630.peg.1893)

4. 3-Isopropylmalate hydro-lyase, EC 4.2.1.33
   3-Isopropylmalate <-> H2O + 2-Isopropylmaleate  (cytosol_0)
   Genes: fig|287.6630.peg.1893 or (fig|287.6630.peg.1892 or fig|287.6630.peg.2422) or ((fig|287.6630.peg.1892 or fig|287.6630.peg.2422) and fig|287.6630.peg.1893)

5. 3-Isopropylmalate:NAD+ oxidoreductase, EC 1.1.1.85
   NAD + 3-Isopropylmalate <-> NADH + H+ + 2-isopropyl-3-oxosuccinate  (cytosol_0)
   Genes: fig|287.6630.peg.1895 or fig|287.6630.peg.1895

6. 2-Oxo-4-methyl-3-carboxypentanoate decarboxylation
   H+ + 2-isopropyl-3-oxosuccinate -> CO2 + 4MOP  (cytosol_0)
   Genes: fig|287.6630.peg.1895

7. 2 3 Dihydroxy 3 methylpentanoate hydro lyase, EC 4.2.1.9
   2,3-Dihydroxy-3-methylvalerate -> H2O + 3MOP  (cytosol_0)
   Genes: fig|287.6630.peg.387

8. 2R 3S 3 methylmalate NAD oxidoreductase, EC 1.1.1.85
   NADH + CO2 + 2-Oxobutyrate <-> NAD + D-erythro-3-Methylmalate  (cytosol_0)
   Genes: fig|287.6630.peg.1895